One subsystem of EMBL GEMs Noviherbaspirillum massiliense JC206, a genome-scale metabolic model of Noviherbaspirillum massiliense JC206: 5 reactions and 3 genes.
The model file names no subsystems; reactions are grouped by the subsystem or pathway that their identifiers have in BiGG, VMH, KEGG or MetaCyc, so a group may be only a fragment of its pathway.

reaction | equation | compartment | EC | gene rule | PMID
Allantoinase | Allantoin + H2O => Allantoate + H+ | cytosol | 3.5.2.5 | WP_019142858.1 | -
Nitrate reductase (Menaquinol-8) (periplasm) | Menaquinol 8 [cytosol] + Nitrate [periplasm] => Menaquinone 8 [cytosol] + H2O [periplasm] + Nitrite [periplasm] | several | 1.7.99.4 | - | -
Nitric oxide dioxygenase | NADH + 2 Nitric oxide + 2 O2 => H+ + NAD+ + 2 Nitrate | cytosol | 1.14.12.17 | WP_019142501.1 | -
Nitric oxide dioxygenase | NADPH + 2 Nitric oxide + 2 O2 => H+ + NADP+ + 2 Nitrate | cytosol | 1.14.12.17 | WP_019142501.1 | -
Ureidoglycolate hydrolase | 2 H+ + H2O + (-)-Ureidoglycolate => CO2 + Glyoxylate + 2 Ammonium | cytosol | 3.5.3.19 | WP_019143129.1 | -

Genes: WP_019142858.1, WP_019142501.1, WP_019143129.1

Subsystem: Nitrogen metabolism